Metabolic pathways - Aquipseudomonas campi (part 2 of 7)
KEGG pathway pcam01100
Organism: Aquipseudomonas campi (Prokaryotes > Bacteria > other Gammaproteobacteria > Aquipseudomonas)
Projected from a reference pathway through KEGG orthologs, so not all of it need apply to this organism.

Lysine biosynthesis, succinyl-DAP pathway, aspartate => lysine (module M00016, complete in this genome):
4) (2S,4S)-4-Hydroxy-2,3,4,5-tetrahydrodipicolinate <=> 2,3,4,5-Tetrahydrodipicolinate. 2,3,4,5-Tetrahydrodipicolinate + NAD+ + H2O <=> (2S,4S)-4-Hydroxy-2,3,4,5-tetrahydrodipicolinate + NADH + H+ (R04198, EC 1.17.1.8). Catalysed by 4-hydroxy-tetrahydrodipicolinate reductase: dapB (HNE05_14305). Alternatively: 2,3,4,5-Tetrahydrodipicolinate + NADP+ + H2O <=> (2S,4S)-4-Hydroxy-2,3,4,5-tetrahydrodipicolinate + NADPH + H+ (R04199, EC 1.17.1.8). Catalysed by 4-hydroxy-tetrahydrodipicolinate reductase: dapB.
5) 2,3,4,5-Tetrahydrodipicolinate <=> N-Succinyl-2-L-amino-6-oxoheptanedioate. Succinyl-CoA + 2,3,4,5-Tetrahydrodipicolinate + H2O <=> CoA + N-Succinyl-2-L-amino-6-oxoheptanedioate (R04365, EC 2.3.1.117). Catalysed by 2,3,4,5-tetrahydropyridine-2,6-dicarboxylate N-succinyltransferase: dapD (HNE05_03205).
6) N-Succinyl-2-L-amino-6-oxoheptanedioate <=> N-Succinyl-LL-2,6-diaminoheptanedioate. N-Succinyl-LL-2,6-diaminoheptanedioate + 2-Oxoglutarate <=> N-Succinyl-2-L-amino-6-oxoheptanedioate + L-Glutamate (R04475, EC 2.6.1.17). Catalysed by N-succinyldiaminopimelate aminotransferase: dapC (HNE05_03220).
7) N-Succinyl-LL-2,6-diaminoheptanedioate <=> LL-2,6-Diaminoheptanedioate. N-Succinyl-LL-2,6-diaminoheptanedioate + H2O <=> Succinate + LL-2,6-Diaminoheptanedioate (R02734, EC 3.5.1.18). Catalysed by succinyl-diaminopimelate desuccinylase: dapE (HNE05_03160).
8) LL-2,6-Diaminoheptanedioate <=> meso-2,6-Diaminoheptanedioate (R02735, EC 5.1.1.7). Catalysed by diaminopimelate epimerase: dapF (HNE05_18955).
9) meso-2,6-Diaminoheptanedioate <=> L-Lysine. meso-2,6-Diaminoheptanedioate <=> L-Lysine + CO2 (R00451, EC 4.1.1.20). Catalysed by diaminopimelate decarboxylase: lysA (HNE05_18960).

Cobalamin biosynthesis, cobyrinate a,c-diamide => cobalamin (module M00122, complete in this genome):
1) Cob(II)yrinate a,c diamide <=> Adenosyl cobyrinate a,c diamide. 2 ATP + 2 Cob(II)yrinate a,c diamide + [Reduced NADPH---hemoprotein reductase] <=> 2 Triphosphate + 2 Adenosyl cobyrinate a,c diamide + [Oxidized NADPH---hemoprotein reductase] (R12184, EC 2.5.1.17). Catalysed by cob(I)alamin adenosyltransferase: HNE05_13835; cob(I)alamin adenosyltransferase: cobO (HNE05_10430).
2) Adenosyl cobyrinate a,c diamide <=> Adenosyl cobyrinate hexaamide. Adenosyl cobyrinate a,c diamide + 4 L-Glutamine + 4 ATP + 4 H2O <=> Adenosyl cobyrinate hexaamide + 4 L-Glutamate + 4 Orthophosphate + 4 ADP (R05225, EC 6.3.5.10). Catalysed by adenosylcobyric acid synthase: HNE05_10405.
3) Adenosyl cobyrinate hexaamide <=> Adenosyl cobinamide. ATP + Adenosyl cobyrinate hexaamide + (R)-1-Aminopropan-2-ol <=> ADP + Orthophosphate + Adenosyl cobinamide (R07302, EC 6.3.1.10). Catalysed by cobalamin biosynthesis protein CobC: HNE05_10410; adenosylcobinamide-phosphate synthase: HNE05_10415.
4) Adenosyl cobinamide <=> Adenosyl cobinamide phosphate. Adenosyl cobinamide + ATP <=> Adenosyl cobinamide phosphate + ADP (R05221, EC 2.7.1.156). Catalysed by adenosylcobinamide kinase / adenosylcobinamide-phosphate guanylyltransferase: cobU (HNE05_10400). Alternatively: Adenosyl cobinamide + GTP <=> Adenosyl cobinamide phosphate + GDP (R06558, EC 2.7.1.156). Catalysed by adenosylcobinamide kinase / adenosylcobinamide-phosphate guanylyltransferase: cobU.
* Alternative to steps 3-4: Adenosyl cobyrinate hexaamide <=> Adenosyl cobinamide phosphate. Adenosyl cobyrinate hexaamide + D-1-Aminopropan-2-ol O-phosphate + ATP <=> Adenosyl cobinamide phosphate + ADP + Orthophosphate (R06529, EC 6.3.1.10). Catalysed by cobalamin biosynthesis protein CobC: HNE05_10410; adenosylcobinamide-phosphate synthase: HNE05_10415.
5) Adenosyl cobinamide phosphate <=> Adenosine-GDP-cobinamide. Adenosyl cobinamide phosphate + GTP <=> Adenosine-GDP-cobinamide + Diphosphate (R05222, EC 2.7.7.62). Catalysed by adenosylcobinamide kinase / adenosylcobinamide-phosphate guanylyltransferase: cobU.
6) New starting compound: Dimethylbenzimidazole <=> N1-(5-Phospho-alpha-D-ribosyl)-5,6-dimethylbenzimidazole. Nicotinate D-ribonucleotide + Dimethylbenzimidazole <=> Nicotinate + N1-(5-Phospho-alpha-D-ribosyl)-5,6-dimethylbenzimidazole + H+ (R04148, EC 2.4.2.21). Catalysed by nicotinate-nucleotide--dimethylbenzimidazole phosphoribosyltransferase: cobT (HNE05_10395).
7) N1-(5-Phospho-alpha-D-ribosyl)-5,6-dimethylbenzimidazole <=> alpha-Ribazole. N1-(5-Phospho-alpha-D-ribosyl)-5,6-dimethylbenzimidazole + H2O <=> alpha-Ribazole + Orthophosphate (R04594, EC 3.1.3.73). Catalysed by alpha-ribazole phosphatase: HNE05_10390.
8) Adenosine-GDP-cobinamide + alpha-Ribazole <=> Cobamide coenzyme. Cobamide coenzyme + GMP <=> Adenosine-GDP-cobinamide + alpha-Ribazole (R05223, EC 2.7.8.26). Catalysed by adenosylcobinamide-GDP ribazoletransferase: HNE05_10385.

Pimeloyl-ACP biosynthesis, BioC-BioH pathway, malonyl-ACP => pimeloyl-ACP (module M00572, complete in this genome):
1) Malonyl-[acyl-carrier protein] <=> Malonyl-[acp] methyl ester. S-Adenosyl-L-methionine + Malonyl-[acyl-carrier protein] <=> S-Adenosyl-L-homocysteine + Malonyl-[acp] methyl ester (R09543, EC 2.1.1.197). Catalysed by malonyl-CoA O-methyltransferase: bioC (HNE05_16015).
2) Malonyl-[acp] methyl ester <=> 3-Ketoglutaryl-[acp] methyl ester. Malonyl-[acp] methyl ester + Malonyl-[acyl-carrier protein] <=> 3-Ketoglutaryl-[acp] methyl ester + CO2 + Acyl-carrier protein (R10115, EC 2.3.1.179, 2.3.1.41). Catalysed by 3-oxoacyl-[acyl-carrier-protein] synthase I: fabB, HNE05_15640, HNE05_15910; 3-oxoacyl-[acyl-carrier-protein] synthase II: fabF, HNE05_15655.
3) 3-Ketoglutaryl-[acp] methyl ester <=> 3-Hydroxyglutaryl-[acp] methyl ester. 3-Ketoglutaryl-[acp] methyl ester + NADPH + H+ <=> 3-Hydroxyglutaryl-[acp] methyl ester + NADP+ (R10116, EC 1.1.1.100). Catalysed by 3-oxoacyl-[acyl-carrier protein] reductase: fabG, HNE05_13790, HNE05_18270.
4) 3-Hydroxyglutaryl-[acp] methyl ester <=> Enoylglutaryl-[acp] methyl ester. 3-Hydroxyglutaryl-[acp] methyl ester <=> Enoylglutaryl-[acp] methyl ester + H2O (R10117, EC 4.2.1.59). Catalysed by 3-hydroxyacyl-[acyl-carrier-protein] dehydratase: fabZ.
5) Enoylglutaryl-[acp] methyl ester <=> Glutaryl-[acp] methyl ester. Enoylglutaryl-[acp] methyl ester + NADPH + H+ <=> Glutaryl-[acp] methyl ester + NADP+ (R10118, EC 1.3.1.10). Catalysed by enoyl-[acyl-carrier protein] reductase I: HNE05_06050.
6) Glutaryl-[acp] methyl ester <=> 3-Ketopimeloyl-[acp] methyl ester. Glutaryl-[acp] methyl ester + Malonyl-[acyl-carrier protein] <=> 3-Ketopimeloyl-[acp] methyl ester + CO2 + Acyl-carrier protein (R10119, EC 2.3.1.179, 2.3.1.41). Catalysed by 3-oxoacyl-[acyl-carrier-protein] synthase I: fabB, HNE05_15640, HNE05_15910; 3-oxoacyl-[acyl-carrier-protein] synthase II: fabF, HNE05_15655.
7) 3-Ketopimeloyl-[acp] methyl ester <=> 3-Hydroxypimeloyl-[acp] methyl ester. 3-Ketopimeloyl-[acp] methyl ester + NADPH + H+ <=> 3-Hydroxypimeloyl-[acp] methyl ester + NADP+ (R10120, EC 1.1.1.100). Catalysed by 3-oxoacyl-[acyl-carrier protein] reductase: fabG, HNE05_13790, HNE05_18270.
8) 3-Hydroxypimeloyl-[acp] methyl ester <=> Enoylpimeloyl-[acp] methyl ester. 3-Hydroxypimeloyl-[acp] methyl ester <=> Enoylpimeloyl-[acp] methyl ester + H2O (R10121, EC 4.2.1.59). Catalysed by 3-hydroxyacyl-[acyl-carrier-protein] dehydratase: fabZ.
9) Enoylpimeloyl-[acp] methyl ester <=> Pimeloyl-[acyl-carrier protein] methyl ester. Enoylpimeloyl-[acp] methyl ester + NADPH + H+ <=> Pimeloyl-[acyl-carrier protein] methyl ester + NADP+ (R10122, EC 1.3.1.10). Catalysed by enoyl-[acyl-carrier protein] reductase I: HNE05_06050.
10) Pimeloyl-[acyl-carrier protein] methyl ester <=> Pimeloyl-[acyl-carrier protein]. Pimeloyl-[acyl-carrier protein] methyl ester + H2O <=> Pimeloyl-[acyl-carrier protein] + Methanol (R09725, EC 3.1.1.85). Catalysed by pimeloyl-[acyl-carrier protein] methyl ester esterase: HNE05_16020.

Riboflavin biosynthesis, plants and bacteria, GTP => riboflavin/FMN/FAD (module M00125, complete in this genome):
1) GTP <=> 2,5-Diamino-6-(5-phospho-D-ribosylamino)pyrimidin-4(3H)-one. GTP + 4 H2O <=> Formate + 2,5-Diamino-6-(5-phospho-D-ribosylamino)pyrimidin-4(3H)-one + 2 Orthophosphate (R00425, EC 3.5.4.25). Catalysed by GTP cyclohydrolase II: ribA (HNE05_00710); 3,4-dihydroxy 2-butanone 4-phosphate synthase / GTP cyclohydrolase II: ribB (HNE05_00675).
2) 2,5-Diamino-6-(5-phospho-D-ribosylamino)pyrimidin-4(3H)-one <=> 5-Amino-6-(5'-phosphoribosylamino)uracil. 2,5-Diamino-6-(5-phospho-D-ribosylamino)pyrimidin-4(3H)-one + H2O <=> 5-Amino-6-(5'-phosphoribosylamino)uracil + Ammonia (R03459, EC 3.5.4.26). Catalysed by diaminohydroxyphosphoribosylaminopyrimidine deaminase / 5-amino-6-(5-phosphoribosylamino)uracil reductase: ribD (HNE05_00665).
3) 5-Amino-6-(5'-phosphoribosylamino)uracil <=> 5-Amino-6-(5'-phospho-D-ribitylamino)uracil. 5-Amino-6-(5'-phospho-D-ribitylamino)uracil + NADP+ <=> 5-Amino-6-(5'-phosphoribosylamino)uracil + NADPH + H+ (R03458, EC 1.1.1.193). Catalysed by diaminohydroxyphosphoribosylaminopyrimidine deaminase / 5-amino-6-(5-phosphoribosylamino)uracil reductase: ribD.
4) 5-Amino-6-(5'-phospho-D-ribitylamino)uracil <=> 5-Amino-6-(1-D-ribitylamino)uracil. 5-Amino-6-(5'-phospho-D-ribitylamino)uracil + H2O <=> 5-Amino-6-(1-D-ribitylamino)uracil + Orthophosphate (R07280, EC 3.1.3.104). Catalysed by FMN hydrolase / 5-amino-6-(5-phospho-D-ribitylamino)uracil phosphatase: HNE05_18940.
5) New starting compound: D-Ribulose 5-phosphate <=> L-3,4-Dihydroxybutan-2-one 4-phosphate. D-Ribulose 5-phosphate <=> L-3,4-Dihydroxybutan-2-one 4-phosphate + Formate (R07281, EC 4.1.99.12). Catalysed by 3,4-dihydroxy 2-butanone 4-phosphate synthase / GTP cyclohydrolase II: ribB.
6) 5-Amino-6-(1-D-ribitylamino)uracil + L-3,4-Dihydroxybutan-2-one 4-phosphate <=> 6,7-Dimethyl-8-(D-ribityl)lumazine. 5-Amino-6-(1-D-ribitylamino)uracil + L-3,4-Dihydroxybutan-2-one 4-phosphate <=> 6,7-Dimethyl-8-(D-ribityl)lumazine + 2 H2O + Orthophosphate (R04457, EC 2.5.1.78). Catalysed by 6,7-dimethyl-8-ribityllumazine synthase: ribE (HNE05_00680).
7) 6,7-Dimethyl-8-(D-ribityl)lumazine <=> Riboflavin. 2 6,7-Dimethyl-8-(D-ribityl)lumazine <=> Riboflavin + 5-Amino-6-(1-D-ribitylamino)uracil (R00066, EC 2.5.1.9). Catalysed by riboflavin synthase: HNE05_00670.
8) Riboflavin <=> FMN. ATP + Riboflavin <=> ADP + FMN (R00549, EC 2.7.1.26). Catalysed by riboflavin kinase / FMN adenylyltransferase: ribF (HNE05_14475).
9) FMN <=> FAD. ATP + FMN <=> Diphosphate + FAD (R00161, EC 2.7.7.2). Catalysed by riboflavin kinase / FMN adenylyltransferase: ribF.

Histidine biosynthesis, PRPP => histidine (module M00026, complete in this genome):
1) 5-Phospho-alpha-D-ribose 1-diphosphate <=> 1-(5-Phospho-D-ribosyl)-ATP. 1-(5-Phospho-D-ribosyl)-ATP + Diphosphate <=> ATP + 5-Phospho-alpha-D-ribose 1-diphosphate (R01071, EC 2.4.2.17). Catalysed by ATP phosphoribosyltransferase: HNE05_01820; ATP phosphoribosyltransferase regulatory subunit: HNE05_15175.
2) 1-(5-Phospho-D-ribosyl)-ATP <=> Phosphoribosyl-AMP. 1-(5-Phospho-D-ribosyl)-ATP + H2O <=> Phosphoribosyl-AMP + Diphosphate (R04035, EC 3.6.1.31). Catalysed by phosphoribosyl-ATP pyrophosphohydrolase: HNE05_15840.
3) Phosphoribosyl-AMP <=> 5-(5-Phospho-D-ribosylaminoformimino)-1-(5-phosphoribosyl)-imidazole-4-carboxamide. Phosphoribosyl-AMP + H2O <=> 5-(5-Phospho-D-ribosylaminoformimino)-1-(5-phosphoribosyl)-imidazole-4-carboxamide (R04037, EC 3.5.4.19). Catalysed by phosphoribosyl-AMP cyclohydrolase: hisI (HNE05_15835).
4) 5-(5-Phospho-D-ribosylaminoformimino)-1-(5-phosphoribosyl)-imidazole-4-carboxamide <=> N-(5'-Phospho-D-1'-ribulosylformimino)-5-amino-1-(5''-phospho-D-ribosyl)-4-imidazolecarboxamide (R04640, EC 5.3.1.16). Catalysed by phosphoribosylformimino-5-aminoimidazole carboxamide ribotide isomerase: hisA (HNE05_19705).
5) N-(5'-Phospho-D-1'-ribulosylformimino)-5-amino-1-(5''-phospho-D-ribosyl)-4-imidazolecarboxamide <=> D-erythro-1-(Imidazol-4-yl)glycerol 3-phosphate. N-(5'-Phospho-D-1'-ribulosylformimino)-5-amino-1-(5''-phospho-D-ribosyl)-4-imidazolecarboxamide + L-Glutamine <=> D-erythro-1-(Imidazol-4-yl)glycerol 3-phosphate + 1-(5'-Phosphoribosyl)-5-amino-4-imidazolecarboxamide + L-Glutamate (R04558, EC 4.3.2.10). Catalysed by imidazole glycerol-phosphate synthase subunit HisF: hisF (HNE05_19710); imidazole glycerol-phosphate synthase subunit HisH: hisH (HNE05_19695).
6) D-erythro-1-(Imidazol-4-yl)glycerol 3-phosphate <=> 3-(Imidazol-4-yl)-2-oxopropyl phosphate. D-erythro-1-(Imidazol-4-yl)glycerol 3-phosphate <=> 3-(Imidazol-4-yl)-2-oxopropyl phosphate + H2O (R03457, EC 4.2.1.19). Catalysed by imidazoleglycerol-phosphate dehydratase: hisB (HNE05_19690).
7) 3-(Imidazol-4-yl)-2-oxopropyl phosphate <=> L-Histidinol phosphate. L-Histidinol phosphate + 2-Oxoglutarate <=> 3-(Imidazol-4-yl)-2-oxopropyl phosphate + L-Glutamate (R03243, EC 2.6.1.9). Catalysed by histidinol-phosphate aminotransferase: HNE05_01830, HNE05_10965.
8) L-Histidinol phosphate <=> L-Histidinol. Reaction R03013. No gene is listed for this step.
9) L-Histidinol <=> L-Histidinal. L-Histidinol + NAD+ <=> L-Histidinal + NADH + H+ (R03012, EC 1.1.1.23). Catalysed by histidinol dehydrogenase: hisD (HNE05_01825).
10) L-Histidinal <=> L-Histidine. L-Histidinal + H2O + NAD+ <=> L-Histidine + NADH + H+ (R01163, EC 1.1.1.23). Catalysed by histidinol dehydrogenase: hisD.

Methionine salvage pathway (module M00034, complete in this genome):
1) L-Methionine <=> S-Adenosyl-L-methionine. Orthophosphate + Diphosphate + S-Adenosyl-L-methionine <=> ATP + L-Methionine + H2O (R00177, EC 2.5.1.6). Catalysed by S-adenosylmethionine synthetase: HNE05_16335.
2) S-Adenosyl-L-methionine <=> S-Adenosylmethioninamine. S-Adenosyl-L-methionine + H+ <=> S-Adenosylmethioninamine + CO2 (R00178, EC 4.1.1.50). Catalysed by S-adenosylmethionine decarboxylase: speD (HNE05_20345).
3) S-Adenosylmethioninamine <=> 5'-Methylthioadenosine. S-Adenosylmethioninamine + Putrescine <=> 5'-Methylthioadenosine + Spermidine (R01920, EC 2.5.1.16). Catalysed by spermidine synthase: speE (HNE05_06375).
4) 5'-Methylthioadenosine <=> 5-Methylthio-D-ribose. Reaction R01401. No gene is listed for this step.
5) 5-Methylthio-D-ribose <=> S-Methyl-5-thio-D-ribose 1-phosphate. Reaction R04143. No gene is listed for this step.
* Alternative to steps 4-5: 5'-Methylthioadenosine <=> S-Methyl-5-thio-D-ribose 1-phosphate. 5'-Methylthioadenosine + Orthophosphate <=> Adenine + S-Methyl-5-thio-D-ribose 1-phosphate (R01402, EC 2.4.2.28). Catalysed by purine-nucleoside/S-methyl-5'-thioadenosine phosphorylase / adenosine deaminase: pgeF (HNE05_01875).
6) S-Methyl-5-thio-D-ribose 1-phosphate <=> S-Methyl-5-thio-D-ribulose 1-phosphate (R04420, EC 5.3.1.23). Catalysed by methylthioribose-1-phosphate isomerase: mtnA (HNE05_10985).
7) S-Methyl-5-thio-D-ribulose 1-phosphate <=> 2,3-Diketo-5-methylthiopentyl-1-phosphate. S-Methyl-5-thio-D-ribulose 1-phosphate <=> 2,3-Diketo-5-methylthiopentyl-1-phosphate + H2O (R07392, EC 4.2.1.109). Catalysed by methylthioribulose-1-phosphate dehydratase: HNE05_08350.
8) 2,3-Diketo-5-methylthiopentyl-1-phosphate <=> 2-Hydroxy-3-keto-5-methylthiopentenyl-1-phosphate. Reaction R07393. No gene is listed for this step.
9) 2-Hydroxy-3-keto-5-methylthiopentenyl-1-phosphate <=> 1,2-Dihydroxy-5-(methylthio)pent-1-en-3-one. Reaction R07394. No gene is listed for this step.
* Alternative to steps 8-9: 2,3-Diketo-5-methylthiopentyl-1-phosphate <=> 1,2-Dihydroxy-5-(methylthio)pent-1-en-3-one. 2,3-Diketo-5-methylthiopentyl-1-phosphate + H2O <=> 1,2-Dihydroxy-5-(methylthio)pent-1-en-3-one + Orthophosphate (R07395, EC 3.1.3.77). Catalysed by enolase-phosphatase E1: mtnC (HNE05_08340).
10) 1,2-Dihydroxy-5-(methylthio)pent-1-en-3-one <=> 4-Methylthio-2-oxobutanoic acid. 1,2-Dihydroxy-5-(methylthio)pent-1-en-3-one + Oxygen <=> 4-Methylthio-2-oxobutanoic acid + Formate (R07364, EC 1.13.11.54). Catalysed by 1,2-dihydroxy-3-keto-5-methylthiopentene dioxygenase: HNE05_08345.
11) 4-Methylthio-2-oxobutanoic acid <=> L-Methionine. 4-Methylthio-2-oxobutanoic acid + L-Glutamate <=> L-Methionine + 2-Oxoglutarate (R07396, EC 2.6.1.57). Catalysed by aromatic-amino-acid transaminase: HNE05_10915.

Leucine degradation, leucine => acetoacetate + acetyl-CoA (module M00036, complete in this genome):
1) L-Leucine <=> 4-Methyl-2-oxopentanoate. L-Leucine + 2-Oxoglutarate <=> 4-Methyl-2-oxopentanoate + L-Glutamate (R01090, EC 2.6.1.42). Catalysed by branched-chain amino acid aminotransferase: HNE05_04815, HNE05_15420.
2) 4-Methyl-2-oxopentanoate + Enzyme N6-(lipoyl)lysine => [Dihydrolipoyllysine-residue (2-methylpropanoyl)transferase] S-(3-methylbutanoyl)dihydrolipoyllysine. 4-Methyl-2-oxopentanoate + Thiamin diphosphate <=> 3-Methyl-1-hydroxybutyl-ThPP + CO2 (R07601, EC 1.2.4.4). Catalysed by 2-oxoisovalerate dehydrogenase E1 component subunit alpha: HNE05_04220; 2-oxoisovalerate dehydrogenase E1 component subunit beta: HNE05_04215. Then: 3-Methyl-1-hydroxybutyl-ThPP + Enzyme N6-(lipoyl)lysine <=> [Dihydrolipoyllysine-residue (2-methylpropanoyl)transferase] S-(3-methylbutanoyl)dihydrolipoyllysine + Thiamin diphosphate (R07602, EC 1.2.4.4). Catalysed by 2-oxoisovalerate dehydrogenase E1 component subunit alpha: HNE05_04220; 2-oxoisovalerate dehydrogenase E1 component subunit beta: HNE05_04215.
3) [Dihydrolipoyllysine-residue (2-methylpropanoyl)transferase] S-(3-methylbutanoyl)dihydrolipoyllysine <=> 3-Methylbutanoyl-CoA + Enzyme N6-(dihydrolipoyl)lysine. 3-Methylbutanoyl-CoA + Enzyme N6-(dihydrolipoyl)lysine <=> CoA + [Dihydrolipoyllysine-residue (2-methylpropanoyl)transferase] S-(3-methylbutanoyl)dihydrolipoyllysine (R04097, EC 2.3.1.168). Catalysed by 2-oxoisovalerate dehydrogenase E2 component (dihydrolipoyl transacylase): HNE05_04210.
4) Enzyme N6-(dihydrolipoyl)lysine <=> Enzyme N6-(lipoyl)lysine. Reaction R07618 (lpdA), as in step 6 of module M00009.
5) From the product of step 3: 3-Methylbutanoyl-CoA <=> 3-Methylcrotonyl-CoA. 3-Methylbutanoyl-CoA + FAD <=> 3-Methylcrotonyl-CoA + FADH2 (R04095, EC 1.3.8.4, 1.3.8.7). Catalysed by acyl-CoA dehydrogenase: HNE05_07015, HNE05_07905; isovaleryl-CoA dehydrogenase: HNE05_00825, HNE05_07920.
6) 3-Methylcrotonyl-CoA <=> 3-Methylglutaconyl-CoA. ATP + 3-Methylcrotonyl-CoA + HCO3- <=> ADP + Orthophosphate + 3-Methylglutaconyl-CoA (R04138, EC 6.4.1.4). Catalysed by 3-methylcrotonyl-CoA carboxylase alpha subunit: HNE05_07935; 3-methylcrotonyl-CoA carboxylase beta subunit: HNE05_07925.
7) 3-Methylglutaconyl-CoA <=> (S)-3-Hydroxy-3-methylglutaryl-CoA. (S)-3-Hydroxy-3-methylglutaryl-CoA <=> 3-Methylglutaconyl-CoA + H2O (R02085, EC 4.2.1.18). Catalysed by methylglutaconyl-CoA hydratase: HNE05_07930.
8) (S)-3-Hydroxy-3-methylglutaryl-CoA <=> Acetoacetate. (S)-3-Hydroxy-3-methylglutaryl-CoA <=> Acetyl-CoA + Acetoacetate (R01360, EC 4.1.3.4). Catalysed by hydroxymethylglutaryl-CoA lyase: HNE05_07940.

Ubiquinone biosynthesis, prokaryotes, chorismate (+ polyprenyl-PP) => ubiquinol (module M00117, complete in this genome):
1) Chorismate <=> 4-Hydroxybenzoate. 4-Hydroxybenzoate + Pyruvate <=> Chorismate (R01302, EC 4.1.3.40). Catalysed by chorismate lyase: HNE05_18635.
2) 4-Hydroxybenzoate + all-trans-Polyprenyl diphosphate <=> 4-Hydroxy-3-polyprenylbenzoate. all-trans-Polyprenyl diphosphate + 4-Hydroxybenzoate <=> 4-Hydroxy-3-polyprenylbenzoate + Diphosphate (R05000, EC 2.5.1.39). Catalysed by 4-hydroxybenzoate polyprenyltransferase: ubiA (HNE05_18630).
3) 4-Hydroxy-3-polyprenylbenzoate <=> 2-Polyprenylphenol. 2-Polyprenylphenol + CO2 <=> 4-Hydroxy-3-polyprenylbenzoate (R04985, EC 4.1.1.98). Catalysed by 4-hydroxy-3-polyprenylbenzoate decarboxylase: ubiD (HNE05_16550); flavin prenyltransferase: HNE05_15010.
4) 2-Polyprenylphenol <=> 2-Polyprenyl-6-hydroxyphenol. 2-Polyprenylphenol + NADPH + H+ + Oxygen <=> 2-Polyprenyl-6-hydroxyphenol + NADP+ + H2O (R08768, EC 1.14.13.240). Catalysed by 2-polyprenylphenol 6-hydroxylase: HNE05_16480.
5) 2-Polyprenyl-6-hydroxyphenol <=> 2-Polyprenyl-6-methoxyphenol. 2-Polyprenyl-6-hydroxyphenol + S-Adenosyl-L-methionine <=> 2-Polyprenyl-6-methoxyphenol + S-Adenosyl-L-homocysteine (R08769, EC 2.1.1.222). Catalysed by 2-polyprenyl-6-hydroxyphenyl methylase / 3-demethylubiquinone-9 3-methyltransferase: ubiG (HNE05_10995).
6) 2-Polyprenyl-6-methoxyphenol <=> 2-Methoxy-6-all-trans-polyprenyl-1,4-benzoquinol. 2-Polyprenyl-6-methoxyphenol + Oxygen <=> 2-Methoxy-6-all-trans-polyprenyl-1,4-benzoquinol + H2O (R12658, EC 1.14.13.-). Catalysed by 2-octaprenyl-6-methoxyphenol hydroxylase: ubiH (HNE05_16490).
7) 2-Methoxy-6-all-trans-polyprenyl-1,4-benzoquinol <=> 5-Methoxy-2-methyl-3-(all-trans-polyprenyl)benzene-1,4-diol. S-Adenosyl-L-methionine + 2-Methoxy-6-all-trans-polyprenyl-1,4-benzoquinol <=> S-Adenosyl-L-homocysteine + 5-Methoxy-2-methyl-3-(all-trans-polyprenyl)benzene-1,4-diol (R09737, EC 2.1.1.201). Catalysed by demethylmenaquinone methyltransferase / 2-methoxy-6-polyprenyl-1,4-benzoquinol methylase: ubiE (HNE05_15820).
8) 5-Methoxy-2-methyl-3-(all-trans-polyprenyl)benzene-1,4-diol <=> 3-Demethylubiquinol. 5-Methoxy-2-methyl-3-(all-trans-polyprenyl)benzene-1,4-diol + Reduced acceptor + Oxygen <=> 3-Demethylubiquinol + Acceptor + H2O (R12067, EC 1.14.99.60). Catalysed by 3-demethoxyubiquinol 3-hydroxylase: HNE05_16235, coq7 (HNE05_20350).
9) 3-Demethylubiquinol <=> Ubiquinol. S-Adenosyl-L-methionine + 3-Demethylubiquinol <=> S-Adenosyl-L-homocysteine + Ubiquinol (R12657, EC 2.1.1.64). Catalysed by 2-polyprenyl-6-hydroxyphenyl methylase / 3-demethylubiquinone-9 3-methyltransferase: ubiG.

Deoxyribonucleotide biosynthesis, ADP/GDP/CDP/UDP => dATP/dGTP/dCTP/dUTP (module M00053, complete in this genome):
1) ADP <=> dADP. dADP + Thioredoxin disulfide + H2O <=> Thioredoxin + ADP (R02017, EC 1.17.4.1). Catalysed by ribonucleoside-diphosphate reductase alpha chain: HNE05_11680; ribonucleoside-diphosphate reductase beta chain: HNE05_11685.
2) dADP <=> dATP. ATP + dADP <=> ADP + dATP (R01137, EC 2.7.4.6). Catalysed by nucleoside-diphosphate kinase: ndk (HNE05_13600).
3) New starting compound: GDP <=> dGDP. dGDP + Thioredoxin disulfide + H2O <=> GDP + Thioredoxin (R02019, EC 1.17.4.1). Catalysed by ribonucleoside-diphosphate reductase alpha chain: HNE05_11680; ribonucleoside-diphosphate reductase beta chain: HNE05_11685.
4) dGDP <=> dGTP. ATP + dGDP <=> ADP + dGTP (R01857, EC 2.7.4.6). Catalysed by nucleoside-diphosphate kinase: ndk.
5) New starting compound: CDP <=> dCDP. dCDP + Thioredoxin disulfide + H2O <=> Thioredoxin + CDP (R02024, EC 1.17.4.1). Catalysed by ribonucleoside-diphosphate reductase alpha chain: HNE05_11680; ribonucleoside-diphosphate reductase beta chain: HNE05_11685.
6) dCDP <=> dCTP. ATP + dCDP <=> ADP + dCTP (R02326, EC 2.7.4.6). Catalysed by nucleoside-diphosphate kinase: ndk.
7) New starting compound: UDP <=> dUDP. dUDP + Thioredoxin disulfide + H2O <=> Thioredoxin + UDP (R02018, EC 1.17.4.1). Catalysed by ribonucleoside-diphosphate reductase alpha chain: HNE05_11680; ribonucleoside-diphosphate reductase beta chain: HNE05_11685.
8) dUDP <=> dUTP. ATP + dUDP <=> ADP + dUTP (R02331, EC 2.7.4.6). Catalysed by nucleoside-diphosphate kinase: ndk.

Gluconeogenesis, oxaloacetate => fructose-6P (module M00003, complete in this genome):
1) Oxaloacetate <=> Phosphoenolpyruvate. ATP + Oxaloacetate <=> ADP + Phosphoenolpyruvate + CO2 (R00341, EC 4.1.1.49). Catalysed by phosphoenolpyruvate carboxykinase (ATP): HNE05_16940.
2) Phosphoenolpyruvate <=> 2-Phospho-D-glycerate. 2-Phospho-D-glycerate <=> Phosphoenolpyruvate + H2O (R00658, EC 4.2.1.11). Catalysed by enolase 1/2/3: eno (HNE05_03335).
3) 2-Phospho-D-glycerate <=> 3-Phospho-D-glycerate (R01518, EC 5.4.2.12). Catalysed by 2,3-bisphosphoglycerate-independent phosphoglycerate mutase: HNE05_19760.
4) 3-Phospho-D-glycerate <=> 3-Phospho-D-glyceroyl phosphate. ATP + 3-Phospho-D-glycerate <=> ADP + 3-Phospho-D-glyceroyl phosphate (R01512, EC 2.7.2.3). Catalysed by phosphoglycerate kinase: HNE05_16310.
5) 3-Phospho-D-glyceroyl phosphate <=> D-Glyceraldehyde 3-phosphate. D-Glyceraldehyde 3-phosphate + Orthophosphate + NAD+ <=> 3-Phospho-D-glyceroyl phosphate + NADH + H+ (R01061, EC 1.2.1.12). Catalysed by glyceraldehyde 3-phosphate dehydrogenase (phosphorylating): gap (HNE05_04645), HNE05_05605.
6) D-Glyceraldehyde 3-phosphate <=> Glycerone phosphate (R01015, EC 5.3.1.1). Catalysed by triosephosphate isomerase (TIM): HNE05_14260.
7) Glycerone phosphate + D-Glyceraldehyde 3-phosphate <=> D-Fructose 1,6-bisphosphate. D-Fructose 1,6-bisphosphate <=> Glycerone phosphate + D-Glyceraldehyde 3-phosphate (R01068, EC 4.1.2.13). Catalysed by fructose-bisphosphate aldolase, class II: fba (HNE05_16305).
8) D-Fructose 1,6-bisphosphate <=> D-Fructose 6-phosphate. D-Fructose 1,6-bisphosphate + H2O <=> D-Fructose 6-phosphate + Orthophosphate (R00762, EC 3.1.3.11). Catalysed by fructose-1,6-bisphosphatase I: HNE05_15960.

Siroheme biosynthesis, glutamyl-tRNA => siroheme (module M00846, complete in this genome):
1) L-Glutamyl-tRNA(Glu) <=> (S)-4-Amino-5-oxopentanoate. Reaction R04109 (HNE05_02595), as in step 2 of module M00121.
2) (S)-4-Amino-5-oxopentanoate <=> 5-Aminolevulinate. Reaction R02272 (HNE05_00560, hemL, HNE05_18265), as in step 3 of module M00121.
3) 5-Aminolevulinate <=> Porphobilinogen. Reaction R00036 (hemB), as in step 4 of module M00121.
4) Porphobilinogen <=> Hydroxymethylbilane. Reaction R00084 (hemC), as in step 5 of module M00121.
5) Hydroxymethylbilane <=> Uroporphyrinogen III. Reaction R03165 (HNE05_16650), as in step 6 of module M00121.
6) Uroporphyrinogen III <=> Precorrin 2. 2 S-Adenosyl-L-methionine + Uroporphyrinogen III <=> 2 S-Adenosyl-L-homocysteine + Precorrin 2 (R03194, EC 2.1.1.107). Catalysed by uroporphyrin-III C-methyltransferase / precorrin-2 dehydrogenase / sirohydrochlorin ferrochelatase: cobA (HNE05_08735); uroporphyrin-III C-methyltransferase: cobA (HNE05_08475); uroporphyrin-III C-methyltransferase: HNE05_16645.
7) Precorrin 2 <=> Sirohydrochlorin. Precorrin 2 + NAD+ <=> Sirohydrochlorin + NADH + H+ (R03947, EC 1.3.1.76). Catalysed by uroporphyrin-III C-methyltransferase / precorrin-2 dehydrogenase / sirohydrochlorin ferrochelatase: cobA.
8) Sirohydrochlorin <=> Siroheme. Siroheme + 2 H+ <=> Fe2+ + Sirohydrochlorin (R02864, EC 4.99.1.4). Catalysed by uroporphyrin-III C-methyltransferase / precorrin-2 dehydrogenase / sirohydrochlorin ferrochelatase: cobA.

PreQ1 biosynthesis, GTP => 7-Aminomethyl-7-deazaguanine (module M00988, complete in this genome):
1) GTP <=> Formamidopyrimidine nucleoside triphosphate. GTP + H2O <=> Formamidopyrimidine nucleoside triphosphate (R00428, EC 3.5.4.16). Catalysed by GTP cyclohydrolase IA: folE (HNE05_03460), folE (HNE05_08390).
2) Formamidopyrimidine nucleoside triphosphate <=> 2,5-Diaminopyrimidine nucleoside triphosphate. Formamidopyrimidine nucleoside triphosphate + H2O <=> 2,5-Diaminopyrimidine nucleoside triphosphate + Formate (R05046, EC 3.5.4.16). Catalysed by GTP cyclohydrolase IA: folE.
3) 2,5-Diaminopyrimidine nucleoside triphosphate <=> 2,5-Diamino-6-(5'-triphosphoryl-3',4'-trihydroxy-2'-oxopentyl)-amino-4-oxopyrimidine (R05048, EC 3.5.4.16). Catalysed by GTP cyclohydrolase IA: folE.
4) 2,5-Diamino-6-(5'-triphosphoryl-3',4'-trihydroxy-2'-oxopentyl)-amino-4-oxopyrimidine <=> 7,8-Dihydroneopterin 3'-triphosphate. 7,8-Dihydroneopterin 3'-triphosphate + H2O <=> 2,5-Diamino-6-(5'-triphosphoryl-3',4'-trihydroxy-2'-oxopentyl)-amino-4-oxopyrimidine (R04639, EC 3.5.4.16). Catalysed by GTP cyclohydrolase IA: folE.
5) 7,8-Dihydroneopterin 3'-triphosphate <=> 6-Carboxy-5,6,7,8-tetrahydropterin. 7,8-Dihydroneopterin 3'-triphosphate + H2O <=> 6-Carboxy-5,6,7,8-tetrahydropterin + Acetaldehyde + Triphosphate (R09959, EC 4.1.2.50). Catalysed by 6-pyruvoyltetrahydropterin/6-carboxytetrahydropterin synthase: queD (HNE05_08965).
6) 6-Carboxy-5,6,7,8-tetrahydropterin <=> 7-Carboxy-7-carbaguanine. 6-Carboxy-5,6,7,8-tetrahydropterin <=> 7-Carboxy-7-carbaguanine + Ammonia (R10002, EC 4.3.99.3). Catalysed by 7-carboxy-7-deazaguanine synthase: queE (HNE05_11830).
7) 7-Carboxy-7-carbaguanine <=> 7-Cyano-7-carbaguanine. 2 ATP + Ammonia + 7-Carboxy-7-carbaguanine <=> 2 AMP + 2 Diphosphate + 7-Cyano-7-carbaguanine (R09978, EC 6.3.4.20). Catalysed by 7-cyano-7-deazaguanine synthase: queC (HNE05_11825).
8) 7-Cyano-7-carbaguanine <=> 7-Aminomethyl-7-carbaguanine. 7-Aminomethyl-7-carbaguanine + 2 NADP+ <=> 7-Cyano-7-carbaguanine + 2 NADPH + 2 H+ (R07605, EC 1.7.1.13). Catalysed by 7-cyano-7-deazaguanine reductase: queF (HNE05_09300).

Methylcitrate cycle (module M00982, complete in this genome):
1) Oxaloacetate + Propanoyl-CoA <=> 2-Methylcitrate. 2-Methylcitrate + CoA <=> Propanoyl-CoA + Oxaloacetate + H2O (R00931, EC 2.3.3.5). Catalysed by 2-methylcitrate synthase: prpC.
2) 2-Methylcitrate <=> 2-Methyl-trans-aconitate. 2-Methylcitrate <=> 2-Methyl-trans-aconitate + H2O (R11263, EC 4.2.1.117). Catalysed by 2-methylcitrate dehydratase (2-methyl-trans-aconitate forming): acnD (HNE05_07540).
3) 2-Methyl-trans-aconitate <=> (Z)-But-2-ene-1,2,3-tricarboxylate (R11264, EC 5.3.3.-). Catalysed by 2-methylaconitate isomerase: prpF (HNE05_07545).
4) (Z)-But-2-ene-1,2,3-tricarboxylate <=> (2S,3R)-3-Hydroxybutane-1,2,3-tricarboxylate. (2S,3R)-3-Hydroxybutane-1,2,3-tricarboxylate <=> (Z)-But-2-ene-1,2,3-tricarboxylate + H2O (R04425, EC 4.2.1.99). Catalysed by aconitate hydratase 2 / 2-methylisocitrate dehydratase: acnB; aconitate hydratase A / 2-methylisocitrate dehydratase: acnA.
5) (2S,3R)-3-Hydroxybutane-1,2,3-tricarboxylate <=> Succinate. (2S,3R)-3-Hydroxybutane-1,2,3-tricarboxylate <=> Pyruvate + Succinate (R00409, EC 4.1.3.30). Catalysed by isocitrate/methylisocitrate lyase: HNE05_08850; methylisocitrate lyase: prpB (HNE05_07530), prpB (HNE05_09110).
6) Succinate <=> Fumarate. Reaction R02164 (HNE05_07245, HNE05_07250, sdhC, sdhD), as in step 8 of module M00009.
7) Fumarate <=> (S)-Malate. Reaction R01082 (HNE05_03485, HNE05_04595), as in step 9 of module M00009.
8) (S)-Malate <=> Oxaloacetate. Reaction R00361 (mqo), as in step 10 of module M00009.

Shikimate pathway, phosphoenolpyruvate + erythrose-4P => chorismate (module M00022, complete in this genome):
1) Phosphoenolpyruvate + D-Erythrose 4-phosphate <=> 2-Dehydro-3-deoxy-D-arabino-heptonate 7-phosphate. Phosphoenolpyruvate + D-Erythrose 4-phosphate + H2O <=> 2-Dehydro-3-deoxy-D-arabino-heptonate 7-phosphate + Orthophosphate (R01826, EC 2.5.1.54). Catalysed by 3-deoxy-7-phosphoheptulonate synthase: HNE05_07460, HNE05_09510.
2) 2-Dehydro-3-deoxy-D-arabino-heptonate 7-phosphate <=> 3-Dehydroquinate. 2-Dehydro-3-deoxy-D-arabino-heptonate 7-phosphate <=> 3-Dehydroquinate + Orthophosphate (R03083, EC 4.2.3.4). Catalysed by 3-dehydroquinate synthase: aroB (HNE05_15695).
3) 3-Dehydroquinate <=> 3-Dehydroshikimate. 3-Dehydroquinate <=> 3-Dehydroshikimate + H2O (R03084, EC 4.2.1.10). Catalysed by 3-dehydroquinate dehydratase II: aroQ (HNE05_02145).
4) 3-Dehydroshikimate <=> Shikimate. Shikimate + NADP+ <=> 3-Dehydroshikimate + NADPH + H+ (R02413, EC 1.1.1.25). Catalysed by shikimate dehydrogenase: aroE (HNE05_17780).
5) Shikimate <=> Shikimate 3-phosphate. ATP + Shikimate <=> ADP + Shikimate 3-phosphate (R02412, EC 2.7.1.71). Catalysed by shikimate kinase: aroK (HNE05_15700).
6) Shikimate 3-phosphate <=> 5-O-(1-Carboxyvinyl)-3-phosphoshikimate. Phosphoenolpyruvate + Shikimate 3-phosphate <=> Orthophosphate + 5-O-(1-Carboxyvinyl)-3-phosphoshikimate (R03460, EC 2.5.1.19). Catalysed by cyclohexadieny/prephenate dehydrogenase / 3-phosphoshikimate 1-carboxyvinyltransferase: HNE05_10960.
7) 5-O-(1-Carboxyvinyl)-3-phosphoshikimate <=> Chorismate. 5-O-(1-Carboxyvinyl)-3-phosphoshikimate <=> Chorismate + Orthophosphate (R01714, EC 4.2.3.5). Catalysed by chorismate synthase: aroC (HNE05_08360).

Pyridoxal phosphate biosynthesis, erythrose-4P => pyridoxal-P (module M00124, complete in this genome):
1) D-Erythrose 4-phosphate <=> 4-Phospho-D-erythronate. D-Erythrose 4-phosphate + NAD+ + H2O <=> 4-Phospho-D-erythronate + NADH + H+ (R01825, EC 1.2.1.72). Catalysed by D-erythrose 4-phosphate dehydrogenase: epd (HNE05_16315).
2) 4-Phospho-D-erythronate <=> 2-Oxo-3-hydroxy-4-phosphobutanoate. 4-Phospho-D-erythronate + NAD+ <=> 2-Oxo-3-hydroxy-4-phosphobutanoate + NADH + H+ (R04210, EC 1.1.1.290). Catalysed by erythronate-4-phosphate dehydrogenase: pdxB (HNE05_07160).
3) 2-Oxo-3-hydroxy-4-phosphobutanoate <=> O-Phospho-4-hydroxy-L-threonine. O-Phospho-4-hydroxy-L-threonine + 2-Oxoglutarate <=> 2-Oxo-3-hydroxy-4-phosphobutanoate + L-Glutamate (R05085, EC 2.6.1.52). Catalysed by phosphoserine aminotransferase: serC (HNE05_10975).
4) O-Phospho-4-hydroxy-L-threonine <=> 2-Amino-3-oxo-4-phosphonooxybutyrate. O-Phospho-4-hydroxy-L-threonine + NAD+ <=> 2-Amino-3-oxo-4-phosphonooxybutyrate + NADH + H+ (R05681, EC 1.1.1.262). Catalysed by 4-hydroxythreonine-4-phosphate dehydrogenase: pdxA (HNE05_20240).
5) 2-Amino-3-oxo-4-phosphonooxybutyrate <=> 3-Amino-2-oxopropyl phosphate. 2-Amino-3-oxo-4-phosphonooxybutyrate <=> 3-Amino-2-oxopropyl phosphate + CO2 (R07406, EC 1.1.1.262). Catalysed by 4-hydroxythreonine-4-phosphate dehydrogenase: pdxA.
6) 3-Amino-2-oxopropyl phosphate <=> Pyridoxine phosphate. 3-Amino-2-oxopropyl phosphate + 1-Deoxy-D-xylulose 5-phosphate <=> Pyridoxine phosphate + Orthophosphate + 2 H2O (R05838, EC 2.6.99.2). Catalysed by pyridoxine 5-phosphate synthase: pdxJ (HNE05_11470).
